Path2Models BMID000000142525: Novobiocin biosynthesis
Organism: Listeria monocytogenes ATCC 19117
2 reactions and 3 genes.
The model assigns no subsystems; reactions are grouped by the KEGG pathway of their KEGG reaction, so a group may be only a fragment of its pathway. Arrows are two-way because the pipeline did not curate directions.

1. L-tyrosine:2-oxoglutarate aminotransferase (MNXR32524_i), EC 2.6.1.1, 2.6.1.5, 2.6.1.57, 2.6.1.9
   2-oxoglutarate + L-tyrosine zwitterion <-> 3-(4-hydroxyphenyl)pyruvate + L-glutamate  (intracellular)
   Genes: LMOATCC19117_1915 or LMOATCC19117_1943

2. Prephenate:NAD+ oxidoreductase(decarboxylating) (MNXR4402_i), EC 1.3.1.12, 1.3.1.43, 1.3.1.52
   prephenate + NAD(+) <-> NADH(2-) + CO(2) + 3-(4-hydroxyphenyl)pyruvate  (intracellular)
   Genes: LMOATCC19117_1942